Nucleotide metabolism - Mucilaginibacter sabulilitoris
KEGG pathway msab01232
Organism: Mucilaginibacter sabulilitoris (Prokaryotes > Bacteria > Bacteroidota > Mucilaginibacter)
Derived from the reference map by orthology, which does not show that the pathway is active here.
Class: Pathway map

## Deoxyribonucleotide biosynthesis, ADP/GDP/CDP/UDP => dATP/dGTP/dCTP/dUTP (module M00053, complete in this genome)
1) ADP => dADP. dADP + Thioredoxin disulfide + H2O <=> Thioredoxin + ADP (R02017, EC 1.17.4.1). Catalysed by ribonucleoside-diphosphate reductase alpha chain: SNE25_03520, SNE25_28590; ribonucleoside-diphosphate reductase beta chain: SNE25_28585.
2) dADP <=> dATP. ATP + dADP <=> ADP + dATP (R01137, EC 2.7.4.6). Catalysed by nucleoside-diphosphate kinase: SNE25_05620.
3) New starting compound: GDP => dGDP. dGDP + Thioredoxin disulfide + H2O <=> GDP + Thioredoxin (R02019, EC 1.17.4.1). Catalysed by ribonucleoside-diphosphate reductase alpha chain: SNE25_03520, SNE25_28590; ribonucleoside-diphosphate reductase beta chain: SNE25_28585.
4) dGDP <=> dGTP. ATP + dGDP <=> ADP + dGTP (R01857, EC 2.7.4.6). Catalysed by nucleoside-diphosphate kinase: SNE25_05620.
5) New starting compound: CDP => dCDP. dCDP + Thioredoxin disulfide + H2O <=> Thioredoxin + CDP (R02024, EC 1.17.4.1). Catalysed by ribonucleoside-diphosphate reductase alpha chain: SNE25_03520, SNE25_28590; ribonucleoside-diphosphate reductase beta chain: SNE25_28585.
6) dCDP <=> dCTP. ATP + dCDP <=> ADP + dCTP (R02326, EC 2.7.4.6). Catalysed by nucleoside-diphosphate kinase: SNE25_05620.
7) New starting compound: UDP <=> dUDP. dUDP + Thioredoxin disulfide + H2O <=> Thioredoxin + UDP (R02018, EC 1.17.4.1). Catalysed by ribonucleoside-diphosphate reductase alpha chain: SNE25_03520, SNE25_28590; ribonucleoside-diphosphate reductase beta chain: SNE25_28585.
8) dUDP <=> dUTP. ATP + dUDP <=> ADP + dUTP (R02331, EC 2.7.4.6). Catalysed by nucleoside-diphosphate kinase: SNE25_05620.

## Guanine ribonucleotide biosynthesis, IMP => GDP,GTP (module M00050, complete in this genome)
1) IMP => Xanthosine 5'-phosphate. IMP + NAD+ + H2O <=> Xanthosine 5'-phosphate + NADH + H+ (R01130, EC 1.1.1.205). Catalysed by IMP dehydrogenase: guaB (SNE25_14975).
2) Xanthosine 5'-phosphate => GMP. ATP + Xanthosine 5'-phosphate + Ammonia <=> AMP + Diphosphate + GMP (R01230, EC 6.3.5.2). Catalysed by GMP synthase (glutamine-hydrolysing): guaA (SNE25_10545). Alternatively: ATP + Xanthosine 5'-phosphate + L-Glutamine + H2O <=> AMP + Diphosphate + GMP + L-Glutamate (R01231, EC 6.3.5.2). Catalysed by GMP synthase (glutamine-hydrolysing): guaA.
3) GMP <=> GDP. ATP + GMP <=> ADP + GDP (R00332, EC 2.7.4.8). Catalysed by guanylate kinase: gmk (SNE25_03480).
4) GDP <=> GTP. ATP + GDP <=> ADP + GTP (R00330, EC 2.7.4.6). Catalysed by nucleoside-diphosphate kinase: SNE25_05620.

## Pyrimidine ribonucleotide biosynthesis, UMP => UDP/UTP,CDP/CTP (module M00052, complete in this genome)
1) UMP <=> UDP. ATP + UMP <=> ADP + UDP (R00158, EC 2.7.4.22). Catalysed by uridylate kinase: pyrH (SNE25_00130).
2) UDP <=> UTP. ATP + UDP <=> ADP + UTP (R00156, EC 2.7.4.6). Catalysed by nucleoside-diphosphate kinase: SNE25_05620.
3) UTP => CTP. ATP + UTP + Ammonia <=> ADP + Orthophosphate + CTP (R00571, EC 6.3.4.2). Catalysed by CTP synthase: SNE25_14300. Alternatively: ATP + UTP + L-Glutamine + H2O <=> ADP + Orthophosphate + CTP + L-Glutamate (R00573, EC 6.3.4.2). Catalysed by CTP synthase: SNE25_14300.
4) CTP <=> CDP. ATP + CDP <=> ADP + CTP (R00570, EC 2.7.4.6). Catalysed by nucleoside-diphosphate kinase: SNE25_05620.

## Adenine ribonucleotide biosynthesis, IMP => ADP,ATP (module M00049, complete in this genome)
1) IMP => N6-(1,2-Dicarboxyethyl)-AMP. GTP + IMP + L-Aspartate <=> GDP + Orthophosphate + N6-(1,2-Dicarboxyethyl)-AMP (R01135, EC 6.3.4.4). Catalysed by adenylosuccinate synthase: SNE25_27635.
2) N6-(1,2-Dicarboxyethyl)-AMP => AMP. N6-(1,2-Dicarboxyethyl)-AMP <=> Fumarate + AMP (R01083, EC 4.3.2.2). Catalysed by adenylosuccinate lyase: purB (SNE25_21655).
3) AMP <=> ADP. ATP + AMP <=> 2 ADP (R00127, EC 2.7.4.3). Catalysed by adenylate kinase: SNE25_07805.
4) ADP <=> ATP. ATP + NDP <=> ADP + Nucleoside triphosphate (R00331, EC 2.7.4.6). Catalysed by nucleoside-diphosphate kinase: SNE25_05620.

## Guanine ribonucleotide degradation, GMP => Urate (module M00959, complete in this genome)
1) GMP => Guanosine. GMP + H2O <=> Guanosine + Orthophosphate (R01227, EC 3.1.3.5). Catalysed by 5'-nucleotidase: SNE25_22080; 5'/3'-nucleotidase: surE (SNE25_30965).
2) Guanosine <=> Guanine. Guanosine + Orthophosphate <=> Guanine + alpha-D-Ribose 1-phosphate (R02147, EC 2.4.2.1). Catalysed by purine-nucleoside phosphorylase: SNE25_06575; purine/pyrimidine-nucleoside phosphorylase: SNE25_14195.
3) Guanine => Xanthine. Guanine + H2O <=> Xanthine + Ammonia (R01676, EC 3.5.4.3). Catalysed by guanine deaminase: SNE25_10080.
4) Xanthine => Urate. Xanthine + NAD+ + H2O <=> Urate + NADH + H+ (R02103, EC 1.17.1.4). Catalysed by xanthine dehydrogenase YagR molybdenum-binding subunit: SNE25_19075; xanthine dehydrogenase YagS FAD-binding subunit: SNE25_01530; xanthine dehydrogenase YagT iron-sulfur-binding subunit: SNE25_01535.

## Pyrimidine deoxyribonucleotide biosynthesis, UDP => dTTP (module M00938, partly present)
1) UDP <=> dUDP. Reaction R02018 (SNE25_03520, SNE25_28590, SNE25_28585), as in step 7 of module M00053.
2) dUDP <=> dUTP. Reaction R02331 (SNE25_05620), as in step 8 of module M00053.
3) dUTP => dUMP. dUTP + H2O <=> dUMP + Diphosphate (R02100, EC 3.6.1.23). Catalysed by dUTP diphosphatase: dut (SNE25_29795).
4) dUMP => dTMP. dUMP + 5,10-Methylenetetrahydrofolate <=> Dihydrofolate + dTMP (R02101, EC 2.1.1.45). Catalysed by thymidylate synthase: SNE25_24820.
5) dTMP => dTDP. Reaction R02094. No gene is listed for this step.
6) dTDP <=> dTTP. ATP + dTDP <=> ADP + dTTP (R02093, EC 2.7.4.6). Catalysed by nucleoside-diphosphate kinase: SNE25_05620.

## Adenine ribonucleotide degradation, AMP => Urate (module M00958, partly present)
1) AMP => IMP. Reaction R00181. No gene is listed for this step.
2) IMP => Inosine. IMP + H2O <=> Inosine + Orthophosphate (R01126, EC 3.1.3.5). Catalysed by 5'-nucleotidase: SNE25_22080; 5'/3'-nucleotidase: surE.
3) From the substrate of step 1: AMP => Adenosine. AMP + H2O <=> Adenosine + Orthophosphate (R00183, EC 3.1.3.5). Catalysed by 5'-nucleotidase: SNE25_22080; 5'/3'-nucleotidase: surE.
4) Adenosine => Inosine. Reaction R01560. No gene is listed for this step.
5) Inosine <=> Hypoxanthine. Inosine + Orthophosphate <=> Hypoxanthine + alpha-D-Ribose 1-phosphate (R01863, EC 2.4.2.1). Catalysed by purine-nucleoside phosphorylase: SNE25_06575; purine/pyrimidine-nucleoside phosphorylase: SNE25_14195.
6) Hypoxanthine => Xanthine. Hypoxanthine + NAD+ + H2O <=> Xanthine + NADH + H+ (R01768, EC 1.17.1.4). Catalysed by xanthine dehydrogenase YagR molybdenum-binding subunit: SNE25_19075; xanthine dehydrogenase YagS FAD-binding subunit: SNE25_01530; xanthine dehydrogenase YagT iron-sulfur-binding subunit: SNE25_01535.
7) Xanthine => Urate. Reaction R02103 (SNE25_19075, SNE25_01530, SNE25_01535), as in step 4 of module M00959.

## Further reactions
  AMP => Adenine. AMP + H2O <=> Adenine + D-Ribose 5-phosphate (R00182, EC 3.2.2.4). Catalysed by AMP nucleosidase: SNE25_23805.
  Adenine <=> AMP. AMP + Diphosphate <=> Adenine + 5-Phospho-alpha-D-ribose 1-diphosphate (R00190, EC 2.4.2.7). Catalysed by adenine phosphoribosyltransferase: SNE25_08460.
  Hypoxanthine => IMP. IMP + Diphosphate <=> Hypoxanthine + 5-Phospho-alpha-D-ribose 1-diphosphate (R01132, EC 2.4.2.8). Catalysed by hypoxanthine phosphoribosyltransferase: hpt (SNE25_02470).
  dGMP => Deoxyguanosine. dGMP + H2O <=> Deoxyguanosine + Orthophosphate (R01968, EC 3.1.3.5). Catalysed by 5'-nucleotidase: SNE25_22080; 5'/3'-nucleotidase: surE.
  Deoxyguanosine <=> Guanine. Deoxyguanosine + Orthophosphate <=> Guanine + 2-Deoxy-D-ribose 1-phosphate (R01969, EC 2.4.2.1). Catalysed by purine-nucleoside phosphorylase: SNE25_06575.
  Guanine => GMP. GMP + Diphosphate <=> Guanine + 5-Phospho-alpha-D-ribose 1-diphosphate (R01229, EC 2.4.2.8). Catalysed by hypoxanthine phosphoribosyltransferase: hpt.
  dGMP <=> dGDP. ATP + dGMP <=> ADP + dGDP (R02090, EC 2.7.4.8). Catalysed by guanylate kinase: gmk.
  Uracil => UMP. UMP + Diphosphate <=> Uracil + 5-Phospho-alpha-D-ribose 1-diphosphate (R00966, EC 2.4.2.9). Catalysed by uracil phosphoribosyltransferase: upp (SNE25_29920); pyrimidine operon attenuation protein / uracil phosphoribosyltransferase: pyrR (SNE25_27260), SNE25_31590.
  UMP => Uridine. UMP + H2O <=> Uridine + Orthophosphate (R00963, EC 3.1.3.5). Catalysed by 5'-nucleotidase: SNE25_22080; 5'/3'-nucleotidase: surE.
  Uridine => UMP. ATP + Uridine <=> ADP + UMP (R00964, EC 2.7.1.48). Catalysed by uridine kinase: SNE25_12340.
  Uridine => UMP. GTP + Uridine <=> GDP + UMP (R00968, EC 2.7.1.48). Catalysed by uridine kinase: SNE25_12340.
  Uridine <=> Uracil. Uridine + Orthophosphate <=> Uracil + alpha-D-Ribose 1-phosphate (R01876, EC 2.4.2.2, 2.4.2.3). Catalysed by uridine phosphorylase: SNE25_19080; purine/pyrimidine-nucleoside phosphorylase: SNE25_14195.
  CMP => Cytidine. CMP + H2O <=> Cytidine + Orthophosphate (R00511, EC 3.1.3.5). Catalysed by 5'-nucleotidase: SNE25_22080; 5'/3'-nucleotidase: surE.
  Cytidine => CMP. ATP + Cytidine <=> ADP + CMP (R00513, EC 2.7.1.48). Catalysed by uridine kinase: SNE25_12340.
  CMP <=> CDP. ATP + CMP <=> ADP + CDP (R00512, EC 2.7.4.25). Catalysed by CMP/dCMP kinase: cmk (SNE25_10450).
  Cytidine => CMP. GTP + Cytidine <=> GDP + CMP (R00517, EC 2.7.1.48). Catalysed by uridine kinase: SNE25_12340.
  Cytidine => Uridine. Cytidine + H2O <=> Uridine + Ammonia (R01878, EC 3.5.4.5). Catalysed by cytidine deaminase: SNE25_29240.
  Cytidine <=> Cytosine. Cytidine + Orthophosphate <=> Cytosine + alpha-D-Ribose 1-phosphate (R02296, EC 2.4.2.2). Catalysed by purine/pyrimidine-nucleoside phosphorylase: SNE25_14195.
  dCMP => dUMP. dCMP + H2O <=> dUMP + Ammonia (R01663, EC 3.5.4.12). Catalysed by dCMP deaminase: SNE25_10440.
  dUMP => Deoxyuridine. dUMP + H2O <=> Deoxyuridine + Orthophosphate (R02102, EC 3.1.3.5). Catalysed by 5'-nucleotidase: SNE25_22080; 5'/3'-nucleotidase: surE.
  Deoxyuridine => dUMP. ATP + Deoxyuridine <=> ADP + dUMP (R02099, EC 2.7.1.21). Catalysed by thymidine kinase: SNE25_28420.
  dCMP => Deoxycytidine. dCMP + H2O <=> Deoxycytidine + Orthophosphate (R01664, EC 3.1.3.5). Catalysed by 5'-nucleotidase: SNE25_22080; 5'/3'-nucleotidase: surE.
  Deoxycytidine => dCMP. ATP + Deoxycytidine <=> ADP + dCMP (R01666, EC 2.7.1.74). Catalysed by deoxyadenosine/deoxycytidine kinase: SNE25_14315.
  dCMP <=> dCDP. ATP + dCMP <=> ADP + dCDP (R01665, EC 2.7.4.25). Catalysed by CMP/dCMP kinase: cmk.
  Deoxycytidine => Deoxyuridine. Deoxycytidine + H2O <=> Deoxyuridine + Ammonia (R02485, EC 3.5.4.5). Catalysed by cytidine deaminase: SNE25_29240.
  dCTP => dUTP. dCTP + H2O <=> dUTP + Ammonia (R02325, EC 3.5.4.13). Catalysed by dCTP deaminase: dcd (SNE25_29610).
  dTMP => Thymidine. dTMP + H2O <=> Thymidine + Orthophosphate (R01569, EC 3.1.3.5). Catalysed by 5'-nucleotidase: SNE25_22080; 5'/3'-nucleotidase: surE.
  Thymidine => dTMP. ATP + Thymidine <=> ADP + dTMP (R01567, EC 2.7.1.21). Catalysed by thymidine kinase: SNE25_28420.
  Thymidine <=> Thymine. Thymidine + Orthophosphate <=> Thymine + 2-Deoxy-D-ribose 1-phosphate (R01570, EC 2.4.2.2). Catalysed by purine/pyrimidine-nucleoside phosphorylase: SNE25_14195.
  dTTP => dTMP. dTTP + H2O <=> dTMP + Diphosphate (R11323, EC 3.6.1.-). Catalysed by nucleoside triphosphate pyrophosphatase: SNE25_13735.
  Adenosine <=> Adenine. Adenosine + Orthophosphate <=> Adenine + alpha-D-Ribose 1-phosphate (R01561, EC 2.4.2.1). Catalysed by purine-nucleoside phosphorylase: SNE25_06575; purine/pyrimidine-nucleoside phosphorylase: SNE25_14195.
  Xanthine => Xanthosine 5'-phosphate. Xanthosine 5'-phosphate + Diphosphate <=> Xanthine + 5-Phospho-alpha-D-ribose 1-diphosphate (R02142, EC 2.4.2.8). Catalysed by hypoxanthine phosphoribosyltransferase: hpt.
  Xanthosine 5'-phosphate => Xanthosine. Xanthosine 5'-phosphate + H2O <=> Xanthosine + Orthophosphate (R02719, EC 3.1.3.5). Catalysed by 5'-nucleotidase: SNE25_22080; 5'/3'-nucleotidase: surE.
  Xanthosine <=> Xanthine. Xanthosine + Orthophosphate <=> Xanthine + alpha-D-Ribose 1-phosphate (R02297, EC 2.4.2.1). Catalysed by purine-nucleoside phosphorylase: SNE25_06575; purine/pyrimidine-nucleoside phosphorylase: SNE25_14195.
  UTP => UMP. UTP + H2O <=> UMP + Diphosphate (R00662, EC 3.6.1.-). Catalysed by nucleoside triphosphate pyrophosphatase: SNE25_13735.
  CTP => CMP. CTP + H2O <=> CMP + Diphosphate (R00515, EC 3.6.1.-). Catalysed by nucleoside triphosphate pyrophosphatase: SNE25_13735.
  XTP => Xanthosine 5'-phosphate. XTP + H2O <=> Xanthosine 5'-phosphate + Diphosphate (R02720, EC 3.6.1.66). Catalysed by XTP/dITP diphosphohydrolase: SNE25_00745.
  dIDP <=> dITP. ATP + dIDP <=> ADP + dITP (R03530, EC 2.7.4.6). Catalysed by nucleoside-diphosphate kinase: SNE25_05620.
  dITP => 2'-Deoxyinosine 5'-phosphate. dITP + H2O <=> 2'-Deoxyinosine 5'-phosphate + Diphosphate (R03531, EC 3.6.1.66). Catalysed by XTP/dITP diphosphohydrolase: SNE25_00745.
  2'-Deoxyinosine 5'-phosphate => Deoxyinosine. 2'-Deoxyinosine 5'-phosphate + H2O <=> Deoxyinosine + Orthophosphate (R12958, EC 3.1.3.5). Catalysed by 5'-nucleotidase: SNE25_22080; 5'/3'-nucleotidase: surE.
  Deoxyinosine <=> Hypoxanthine. Deoxyinosine + Orthophosphate <=> Hypoxanthine + 2-Deoxy-D-ribose 1-phosphate (R02748, EC 2.4.2.1). Catalysed by purine-nucleoside phosphorylase: SNE25_06575.
  IDP <=> ITP. ATP + IDP <=> ADP + ITP (R00722, EC 2.7.4.6). Catalysed by nucleoside-diphosphate kinase: SNE25_05620.
  dAMP <=> dADP. ATP + dAMP <=> ADP + dADP (R01547, EC 2.7.4.3). Catalysed by adenylate kinase: SNE25_07805.
  dAMP => Deoxyadenosine. dAMP + H2O <=> Deoxyadenosine + Orthophosphate (R02088, EC 3.1.3.5). Catalysed by 5'-nucleotidase: SNE25_22080; 5'/3'-nucleotidase: surE.
  Deoxyadenosine => dAMP. ATP + Deoxyadenosine <=> ADP + dAMP (R02089, EC 2.7.1.76). Catalysed by deoxyadenosine/deoxycytidine kinase: SNE25_14315.
  Deoxyadenosine <=> Adenine. Deoxyadenosine + Orthophosphate <=> Adenine + 2-Deoxy-D-ribose 1-phosphate (R02557, EC 2.4.2.1). Catalysed by purine-nucleoside phosphorylase: SNE25_06575.

## Modules complete in this genome
  Adenine ribonucleotide biosynthesis, IMP => ADP,ATP (M00049)
  Guanine ribonucleotide biosynthesis, IMP => GDP,GTP (M00050)
  Pyrimidine ribonucleotide biosynthesis, UMP => UDP/UTP,CDP/CTP (M00052)
  Deoxyribonucleotide biosynthesis, ADP/GDP/CDP/UDP => dATP/dGTP/dCTP/dUTP (M00053)
  Guanine ribonucleotide degradation, GMP => Urate (M00959)
